One subsystem of 1382920.3 (emmamglass/PATHGENN), a genome-scale metabolic model of Helicobacter pylori oki102: 45 reactions.
The model file names no subsystems; reactions are grouped by the subsystem or pathway that their identifiers have in BiGG, VMH, KEGG or MetaCyc, so a group may be only a fragment of its pathway.

reaction | equation | compartment | EC | gene rule | PMID
Nonpolar-Amino-Acid-Transporting Atpase | L-Proline [extracellular] + H2O [extracellular] + ATP [cytosol] => ADP [cytosol] + Phosphate [cytosol] + H+ [cytosol] + L-Proline [cytosol] | several | 3.6.3.22 | - | -
Na+/Proline-L Symporter | L-Proline [extracellular] + Na+ [extracellular] <=> L-Proline [cytosol] + Na+ [cytosol] | several | - | - | -
Mg2+-Importing Atpase | Mg [extracellular] + H2O [extracellular] + ATP [cytosol] => ADP [cytosol] + Phosphate [cytosol] + H+ [cytosol] + Mg [cytosol] | several | 3.6.3.2, 7.2.2.m | - | -
adenosine transport via diffusion (extracellular to periplasm) | Adenosine [extracellular] <=> Adenosine [cytosol] | several | - | - | -
TRANS-RXN0-240.cp | BIOT [extracellular] <=> BIOT [cytosol] | several | - | - | -
Oxalate transport via proton symport | Oxalate [extracellular] + 2 H+ [extracellular] <=> Oxalate [cytosol] + 2 H+ [cytosol] | several | - | - | -
Cotransport of L-phenylalanine and H+ | 2 L-Phenylalanine [extracellular] + 2 H+ [extracellular] <=> 2 L-Phenylalanine [cytosol] + 2 H+ [cytosol] | several | - | - | -
Vitamin B6 Transport (Plasma Membrane) | Pyridoxol [extracellular] <=> Pyridoxol [cytosol] | several | - | - | -
Cotransport of L-methionine and H+ | 2 L-Methionine [extracellular] + 2 H+ [extracellular] <=> 2 L-Methionine [cytosol] + 2 H+ [cytosol] | several | - | - | -
Riboflavin permease | Riboflavin [extracellular] <=> Riboflavin [cytosol] | several | - | - | -
L-threonine  via sodium symport (periplasm) | L-Threonine [extracellular] + Na+ [extracellular] <=> L-Threonine [cytosol] + Na+ [cytosol] | several | - | - | -
Dicarboxylate/tricarboxylate carrier (oaa:akg) | 2-Oxoglutarate [extracellular] + Oxaloacetate [extracellular] <=> 2-Oxoglutarate [cytosol] + Oxaloacetate [cytosol] | several | - | - | -
Rxnbwi-115367.Ce | Co2+ [extracellular] + H2O [extracellular] + ATP [cytosol] <=> ADP [cytosol] + Phosphate [cytosol] + H+ [cytosol] + Co2+ [cytosol] | several | - | - | -
Cotransport of L-cysteine and H+ | 2 H+ [extracellular] + 2 L-Cysteine [extracellular] <=> 2 H+ [cytosol] + 2 L-Cysteine [cytosol] | several | - | - | -
Oxaloacetate Decarboxylase (na pump) | Oxaloacetate [extracellular] + H+ [extracellular] + 2 Na+ [extracellular] <=> CO2 [cytosol] + Pyruvate [cytosol] + 2 Na+ [cytosol] | several | - | - | -
Light_rxn_2 | 3 Phosphate [extracellular] + 3 ADP [cytosol] + 14 H+ [extracellular] <=> 3 H2O [cytosol] + 3 ATP [cytosol] + 11 H+ [cytosol] | several | - | - | -
Light_rxn_1 | 2 NADPH [cytosol] + O2 [cytosol] + 14 H+ [cytosol] => 2 H2O [extracellular] + 2 NADP [cytosol] + 12 H+ [extracellular] | several | - | - | -
Thiamine transport via diffusion (extracellular to periplasm) | Thiamin [extracellular] <=> Thiamin [cytosol] | several | - | - | -
Cotransport of L-histidine and H+ | 2 H+ [extracellular] + 2 L-Histidine [extracellular] <=> 2 H+ [cytosol] + 2 L-Histidine [cytosol] | several | - | - | -
manganese transport in via permease (no H+) | Mn2+ [extracellular] <=> Mn2+ [cytosol] | several | - | - | -
L-tyrosine transport via diffusion (extracellular to periplasm) | L-Tyrosine [extracellular] <=> L-Tyrosine [cytosol] | several | - | - | -
deoxycytidine transport via diffusion (extracellular to periplasm) | Deoxycytidine [extracellular] <=> Deoxycytidine [cytosol] | several | - | - | -
Nicotinamide Transport | Nicotinamide [extracellular] <=> Nicotinamide [cytosol] | several | - | - | -
calcium (Ca+2) transport via diffusion (extracellular to periplasm) | Ca2+ [extracellular] <=> Ca2+ [cytosol] | several | - | - | -
Trans-Rxnbwi-115362.Ce.Maizeexp.Val_Val | L-Valine [extracellular] <=> L-Valine [cytosol] | several | - | - | -
tryptophan uptake | L-Tryptophan [extracellular] <=> L-Tryptophan [cytosol] | several | - | - | -
Tetrathionate Reductase | Tetrathionate [extracellular] + methymenaquinol 7 [extracellular] <=> methylmenaquinone 7 [cytosol] + 2 H2S2O3 [cytosol] | several | - | - | -
Nitrite Reductase | H+ [extracellular] + Nitrite [extracellular] + 3 methymenaquinol 7 [extracellular] <=> 2 H2O [cytosol] + NH3 [cytosol] + 3 methylmenaquinone 7 [cytosol] | several | 1.7.2.2 | - | -
Pantothenate transport via diffusion (extracellular to periplasm) | PAN [extracellular] <=> PAN [cytosol] | several | - | - | -
Nitrogen exchange, diffusion | N2 [extracellular] <=> N2 [cytosol] | several | - | - | -
Folate Transport (Plasma Membrane) | Folate [extracellular] <=> Folate [cytosol] | several | - | - | -
Trans-Rxnbwi-115362.Ce.Maizeexp.Asn_Asn | L-Asparagine [extracellular] <=> L-Asparagine [cytosol] | several | - | - | -
guanosine transport via diffusion (extracellular to periplasm) | Guanosine [extracellular] <=> Guanosine [cytosol] | several | - | - | -
Fructose transport via PEP:Pyr PTS (f6p generating) | Phosphoenolpyruvate [cytosol] + D-Fructose [extracellular] => Pyruvate [cytosol] + D-fructose-6-phosphate [cytosol] | several | - | - | -
TRANS-RXN-227.cm | Citrulline [extracellular] <=> Citrulline [cytosol] | several | - | - | -
Chloride/Proton Antiport | 2 Cl- [extracellular] + H+ [extracellular] <=> H+ [cytosol] + 2 Cl- [cytosol] | several | - | - | -
Cotransport of L-leucine and H+ | 2 H+ [extracellular] + 2 L-Leucine [extracellular] <=> 2 H+ [cytosol] + 2 L-Leucine [cytosol] | several | - | - | -
L-Lysine Transport Out Via Proton Antiport Reversible | L-Lysine [extracellular] + H+ [extracellular] <=> L-Lysine [cytosol] + H+ [cytosol] | several | - | - | -
aspartate-glutamate peroxisomal shuttle | L-Glutamate [extracellular] + L-Aspartate [extracellular] <=> L-Glutamate [cytosol] + L-Aspartate [cytosol] | several | - | - | -
sodium independent glutamine/arginine exchange | L-Arginine [extracellular] + L-Glutamine [extracellular] <=> L-Arginine [cytosol] + L-Glutamine [cytosol] | several | - | - | -
D-Glucose Transport Via Pep:Pyr Pts | D-Glucose [extracellular] + Phosphoenolpyruvate [cytosol] => Pyruvate [cytosol] + D-glucose-6-phosphate [cytosol] | several | - | - | -
L-Isoleucine Transport In Via Sodium Symport | L-Isoleucine [extracellular] + Na+ [extracellular] <=> L-Isoleucine [cytosol] + Na+ [cytosol] | several | - | - | -
Cotransport of L-serine and H+ | 2 L-Serine [extracellular] + 2 H+ [extracellular] <=> 2 L-Serine [cytosol] + 2 H+ [cytosol] | several | - | - | -
Cotransport of L-alanine and H+ | 2 L-Alanine [extracellular] + 2 H+ [extracellular] <=> 2 L-Alanine [cytosol] + 2 H+ [cytosol] | several | - | - | -
Cotransport of L-glycine and H+ | 2 Glycine [extracellular] + 2 H+ [extracellular] <=> 2 Glycine [cytosol] + 2 H+ [cytosol] | several | - | - | -

Subsystem: Transport